De Novo Triacylglycerol Biosynthesis TG(20:4(5Z,8Z,11Z,14Z)/20:2(11Z,14Z)/18:3(9Z,12Z,15Z)) (SMP0141605)

Organism: Mus musculus
Category: Metabolite Pathway / Metabolic

Summary
A triglyceride (TG, triacylglycerol, TAG, or triacylglyceride) is an ester derived from glycerol and three fatty acids. Triglycerides are the main constituents of body fat in humans and other animals, as well as vegetable fat. They are also present in the blood to enable the bidirectional transference of adipose fat and blood glucose from the liver, and are a major component of human skin oils. (Wikipedia) De novo biosynthesis of triglycerides is also known as the phosphatidic acid pathway, and it is mainly associated with the liver and adipose tissue. All membrane-localized enzymes are coloured dark green in the image. First, dihydroxyacetone phosphate (or glycerone phosphate) from glycolysis is used by the cytosolic enzyme glycerol-3-phosphate dehydrogenase [NAD(+)] to synthesize sn-glycerol 3-phosphate. Second, the mitochondrial outer membrane enzyme glycerol-3-phosphate acyltransferase esterifies an acyl-group to the sn-1 position of sn-glycerol 3-phosphate to form 1-acyl-sn-glycerol 3-phosphate (lysophosphatidic acid or LPA). The next three steps are localized to the endoplasmic reticulum membrane. The enzyme 1-acyl-sn-glycerol-3-phosphate acyltransferase converts LPA into phosphatidic acid (1,2-diacyl-sn-glycerol 3-phosphate) by esterifying an acyl-group to the sn-2 position of the glycerol backbone. Next, magnesium-dependent phosphatidate phosphatase catalyzes the conversion of phosphatidic acid into diacylglycerol. Last, the enzyme diacylglycerol O-acyltransferase synthesizes triacylglycerol from diacylglycerol and a fatty acyl-CoA.

Proteins
Glycerol-3-phosphate dehydrogenase [NAD(+)], cytoplasmic (Gpd1, P13707); Glycerol-3-phosphate dehydrogenase [NAD(+)], cytoplasmic (Gpd1, Q5DTS5); Glycerol-3-phosphate acyltransferase; 1-acyl-sn-glycerol-3-phosphate acyltransferase

Genes in the diagram
Gpam, Agpat1, Lpin1, Dgat1

Metabolites
Arachidonyl-CoA; Coenzyme A; DG(20:4(5Z,8Z,11Z,14Z)/20:2(11Z,14Z)/0:0); Dihydroxyacetone phosphate; Eicosadienoyl-CoA; Glycerol 3-phosphate; Hydrogen Ion; LysoPA(20:4(5Z,8Z,11Z,14Z)/0:0); NAD; NADH; PA(20:4(5Z,8Z,11Z,14Z)/20:2(11Z,14Z)); Phosphate; TG(20:4(5Z,8Z,11Z,14Z)/20:2(11Z,14Z)/18:3(9Z,12Z,15Z)); Water; α-Linolenoyl-CoA

Reactions among these elements
1. Dihydroxyacetone phosphate + NADH => Glycerol 3-phosphate + NAD; enzyme: Glycerol-3-phosphate dehydrogenase [NAD(+)], cytoplasmic (Gpd1)
2. Arachidonyl-CoA + Glycerol 3-phosphate => Coenzyme A + LysoPA(20:4(5Z,8Z,11Z,14Z)/0:0); enzyme: Glycerol-3-phosphate acyltransferase (Gpam)
3. LysoPA(20:4(5Z,8Z,11Z,14Z)/0:0) + Eicosadienoyl-CoA => Coenzyme A + PA(20:4(5Z,8Z,11Z,14Z)/20:2(11Z,14Z)); enzyme: 1-Acyl-sn-glycerol-3-phosphate acyltransferase
4. PA(20:4(5Z,8Z,11Z,14Z)/20:2(11Z,14Z)) + Water => DG(20:4(5Z,8Z,11Z,14Z)/20:2(11Z,14Z)/0:0) + Phosphate; enzyme: Phosphatidate phosphatase
5. DG(20:4(5Z,8Z,11Z,14Z)/20:2(11Z,14Z)/0:0) + α-Linolenoyl-CoA => TG(20:4(5Z,8Z,11Z,14Z)/20:2(11Z,14Z)/18:3(9Z,12Z,15Z)) + Coenzyme A; enzyme: Diacylglycerol O-acyltransferase

References
PMID 3027100, PMID 3755721, PMID 3015943, PMID 1721057, PMID 16682971, PMID 16141072, PMID 9299423, PMID 14656967, PMID 15367102, PMID 11792863, PMID 11138012, PMID 9789033